One subsystem of Gut microbiome atlas model msp_0128, a genome-scale metabolic model of Butyricimonas virosa (metagenomic species pangenome msp_0128): 16 reactions.
The model file names no subsystems; reactions are grouped by the subsystem or pathway that their identifiers have in BiGG, VMH, KEGG or MetaCyc, so a group may be only a fragment of its pathway.

1. 5,6,7,8-Tetrahydrofolate:NAD+ oxidoreductase, EC 1.5.1.3
   NADH + H+ + Dihydrofolate => NAD + Tetrahydrofolate  (cytosol)

2. Formate:tetrahydrofolate ligase (ADP-forming), EC 3.5.4.9, 6.3.4.3
   ATP + Formate + Tetrahydrofolate => ADP + Phosphate + 10-Formyltetrahydrofolate  (cytosol)

3. 5,10-Methenyltetrahydrofolate 5-hydrolase(decyclizing), EC 3.5.4.9, 6.3.4.3
   H2O + 5-10-Methenyltetrahydrofolate <=> H+ + 10-Formyltetrahydrofolate  (cytosol)

4. dihydrofolate reductase, EC 1.5.1.3
   2 NADP + Tetrahydrofolate => 2 NADPH + 2 H+ + Folate  (cytosol)

5. 5,6,7,8-Tetrahydrofolate:NAD+ oxidoreductase, EC 1.5.1.3
   2 NAD + Tetrahydrofolate <=> 2 NADH + 2 H+ + Folate  (cytosol)

6. 5,6,7,8-Tetrahydrofolate:NADP+ oxidoreductase, EC 1.5.1.3
   NADPH + H+ + Dihydrofolate => NADP + Tetrahydrofolate  (cytosol)

7. 5,10-methylenetetrahydrofolate:NADP+ oxidoreductase, EC 1.5.1.5
   NADP + 5-10-Methylenetetrahydrofolate <=> NADPH + 5-10-Methenyltetrahydrofolate  (cytosol)

8. S-Aminomethyldihydrolipoylprotein:(6S)-tetrahydrofolate, EC 2.1.2.10
   H2O + 5-10-Methenyltetrahydrofolate <=> H+ + 5-Formyltetrahydrofolate  (cytosol)

9. 5-Formyltetrahydrofolate cyclo-ligase (ADP-forming), EC 6.3.3.2
   ATP + 5-Formyltetrahydrofolate => ADP + Phosphate + 5-10-Methenyltetrahydrofolate  (cytosol)

10. rxn03005, EC 2.1.2.2
   H2O + 5-10-Methenyltetrahydrofolate + GAR => 2 H+ + Tetrahydrofolate + N-Formyl-GAR  (cytosol)

11. 5-Formyltetrahydrofolate:L-glutamate N-formiminotransferase, EC 2.1.2.5
   L-Glutamate + 5-Formyltetrahydrofolate => H+ + Tetrahydrofolate + N-Formyl-L-glutamate  (cytosol)

12. 5-methyltetrahydrofolate:NADP+ oxidoreductase, EC 1.5.1.20, 1.7.99.5
   NADPH + H+ + 5-10-Methylenetetrahydrofolate => NADP + 5-Methyltetrahydrofolate  (cytosol)

13. Dihydrofolate:NAD+ oxidoreductase, EC 1.5.1.3
   NAD + Dihydrofolate => NADH + H+ + Folate  (cytosol)

14. Dihydrofolate:NADP+ oxidoreductase, EC 1.5.1.3
   NADP + Dihydrofolate => NADPH + H+ + Folate  (cytosol)

15. 5-Formiminotetrahydrofolate ammonia-lyase (cyclizing), EC 4.3.1.4
   2 H+ + 5-Formiminotetrahydrofolate => NH3 + 5-10-Methenyltetrahydrofolate  (cytosol)

16. 5-methyltetrahydrofolate:NAD+ oxidoreductase, EC 1.5.1.20
   NADH + H+ + 5-10-Methylenetetrahydrofolate => NAD + 5-Methyltetrahydrofolate  (cytosol)

Subsystem: One carbon pool by folate